AGORA2 Citrobacter freundii UCI 31, a genome-scale metabolic model of Citrobacter freundii UCI 31: subsystems with one or two reactions

- 4-hydroxybenzoate + H+ <=> CO2 + Phenol in the cytosol. 4 hydroxybenzoate carboxy lyase phenol forming, encoded by g.212102.CDS.26.
- 4-nitrophenyl phosphate(2-) + H2O => H+ + phosphate + 4-Hydroxynitrobenzene, p-Nitrophenol in the cytosol. 4-Nitrophenyl phosphate phosphohydrolase (EC 3.1.3.1, 3.1.3.2, 3.1.3.41), encoded by g.212102.CDS.824.
Subsystem: Aminobenzoate degradation

- 2-Carboxy-2,5-dihydro-5-oxofuran-2-acetate + H+ => 5-Oxo-4,5-dihydrofuran-2-acetate + CO2 in the cytosol. 4-carboxymuconolactone decarboxylase (EC 4.1.1.44), encoded by g.212102.CDS.4304.
Subsystem: Benzoate degradation

- H2O + Isochorismate => 2,3-Dihydro-2,3-dihydroxybenzoate + Pyruvate in the cytosol. isochorismatase (EC 3.3.2.1), encoded by g.212102.CDS.1232.
- 2,3-Dihydro-2,3-dihydroxybenzoate + NAD+ <=> 2,3-Dihydroxybenzoate + H+ + NADH in the cytosol. 2,3-dihydro-2,3-dihydroxybenzoate dehydrogenase (EC 1.3.1.28), encoded by g.212102.CDS.1611 or g.212102.CDS.4219.
Subsystem: Biosynthesis of siderophore group nonribosomal peptides

- Dimethylallyl diphosphate + Isopentenyl diphosphate => Geranyl diphosphate + Diphosphate in the cytosol. Dimethylallyltranstransferase (EC 2.5.1.1), no gene assigned.
- Geranyl diphosphate + Isopentenyl diphosphate => Farnesyl diphosphate + Diphosphate in the cytosol. Geranyltranstransferase (EC 2.5.1.10), no gene assigned.
Subsystem: Cholesterol metabolism

- dTTP + D-Glucose 1-phosphate + H+ => dTDP-glucose(2-) + Diphosphate in the cytosol. Glucose-1-Phosphate Thymidylyltransferase (EC 2.7.7.24), encoded by g.212102.CDS.2438.
- dTDP-glucose(2-) => dTDP-4-dehydro-6-deoxy-alpha-D-glucose(2-) + H2O in the cytosol. DTDPglucose 4, 6-Dehydratase (EC 4.2.1.46), encoded by g.212102.CDS.2130 or g.212102.CDS.2576.
Subsystem: Nucleotide sugar metabolism

- L-Glutamyl-tRNA(Glu) + H+ + NADPH => L-Glutamate 1-semialdehyde + NADP+ + tRNA (Glu) in the cytosol. glutamyl-tRNA reductase (EC 1.2.1.70), encoded by g.212102.CDS.2997.
- ATP + L-glutamate + tRNA (Glu) => AMP + L-Glutamyl-tRNA(Glu) + Diphosphate in the cytosol. Glutamyl-tRNA synthetase (EC 6.1.1.17), encoded by g.212102.CDS.2229.
Subsystem: tRNA Charging

- CO2 + H2O <=> H+ + Bicarbonate in the cytosol. Carboxylic Acid Dissociation (EC 4.2.1.1), encoded by g.212102.CDS.774 or g.212102.CDS.3740.
- Hydrogen peroxide + methanol => formaldehyde + 2 H2O in the cytosol. Peroxidase (Multiple Substrates) (EC 1.11.1.21, 1.11.1.6, 1.11.1.7), encoded by (g.212102.CDS.1191 or g.212102.CDS.4625 or g.212102.CDS.1868) or g.212102.CDS.4625.
Subsystem: Miscellaneous

- ATP [cytosol] + H2O [cytosol] + potassium [periplasm] => ADP [cytosol] + H+ [periplasm] + potassium [cytosol] + phosphate [cytosol]. H+/K+ Gastric/Non-Gastric P-ATPase And ABC ATPase, periplasmatic (EC 3.6.3.10, 3.6.3.12), no gene assigned.
- 2 H+ [periplasm] + NADH [cytosol] + NADP+ [cytosol] => 2 H+ [cytosol] + NAD+ [cytosol] + NADPH [cytosol]. NAD(P) transhydrogenase, periplasmatic (EC 1.6.1.1), no gene assigned.
Subsystem: Drug metabolism

- Isopentenyl diphosphate <=> Dimethylallyl diphosphate in the cytosol. Isopentenyl-Diphosphate D-Isomerase (EC 5.3.3.2), encoded by g.212102.CDS.3160.
- ATP + (R)-mevalonate => (R)-5-phosphonatomevalonate(3-) + ADP + H+ in the cytosol. Mevalonate Kinase (ATP) Cytosol, encoded by g.212102.CDS.2394 or g.212102.CDS.81.
Subsystem: Squalene and cholesterol synthesis

- GT1b + H2O => N-acetylneuraminate + GD1b in the cytosol. Sialidase, Cytosol (Neu2), encoded by g.212102.CDS.4379.
Subsystem: O-glycan degradation

- H2O + pantetheine => cysteaminium + (R)-Pantothenate in the cytosol. (R)-Pantetheine Amidohydrolase (EC 3.5.1.92), encoded by g.212102.CDS.1426.
- N-[(R)-pantothenoyl]-L-cysteinate + ATP <=> N-((R)-4-Phosphopantothenoyl)-L-cysteine + ADP + H+ in the cytosol. ATP:Pantothenate 4-Phosphotransferase (EC 2.7.1.33), encoded by g.212102.CDS.3667 or g.212102.CDS.4592.
Subsystem: CoA catabolism

- H2O + Diphosphate => H+ + 2 phosphate in the cytosol. Inorganic Diphosphatase (EC 3.6.1.1), encoded by (g.212102.CDS.2771 or g.212102.CDS.3755 or g.212102.CDS.4789) or (g.212102.CDS.1549 or g.212102.CDS.490).
Subsystem: Oxidative phosphorylation

- NAD+ + All-trans-Retinol <=> H+ + NADH + All-trans-Retinal in the cytosol. Retinol Dehydrogenase (All-Trans) (EC 1.1.1.1, 1.1.1.105), encoded by g.212102.CDS.2797 or g.212102.CDS.4314 or g.212102.CDS.2307 or g.212102.CDS.949 or g.212102.CDS.3459 or g.212102.CDS.4887.
Subsystem: Vitamin A metabolism

- ATP + Lipoate <=> lipoyl-AMP(1-) + Diphosphate in the cytosol. RE1944 (EC 2.3.1.65), encoded by g.212102.CDS.262 or g.212102.CDS.449.
Subsystem: Lipoate metabolism

- H2O + Sedoheptulose 1,7-bisphosphate => phosphate + Sedoheptulose 7-phosphate in the cytosol. Sedoheptulose 1,7-bisphosphate 1-phosphohydrolase, encoded by g.212102.CDS.2873.
Subsystem: Carbon fixation in photosynthetic organisms

- ATP + H2O + Selenide => AMP + phosphate + Selenophosphate in the cytosol. Selenophosphate Synthase (EC 2.7.9.3), encoded by g.212102.CDS.1011.
Subsystem: Selenoamino acid metabolism

- Naphthyl-2-methyl-succinic acid + Succinyl-CoA <=> Naphthyl-2-methyl-succinyl-CoA + Succinate in the cytosol. Acetyl-CoA:acetoacetyl-CoA transferase, alpha subunit (EC 2.8.3.8) (EC 2.8.3.-), encoded by g.212102.CDS.2080 and g.212102.CDS.2254.
Subsystem: Naphthalene degradation

- NAD+ + 5beta-cholestane-3alpha,7alpha,26-triol <=> H+ + NADH + 3alpha,7alpha-dihydroxy-5beta-cholestan-26-al in the cytosol. Alcohol Dehydrogenase Bile Acid Biosynthesis, encoded by g.212102.CDS.2307 or g.212102.CDS.949 or g.212102.CDS.3459 or g.212102.CDS.2797 or g.212102.CDS.4314 or g.212102.CDS.4887.
Subsystem: Bile acid synthesis